# Cardiolipin Biosynthesis CL(18:2(9Z,12Z)/20:4(5Z,8Z,11Z,14Z)/14:0/20:3(11Z,14Z,17Z)) (SMP0335483)

Organism: Mus musculus
Category: Metabolite Pathway / Metabolic

## Summary
Cardiolipin (CL) is an important component of the inner mitochondrial membrane where it constitutes about 20% of the total lipid composition. It is essential for the optimal function of numerous enzymes that are involved in mitochondrial energy metabolism (Wikipedia). Cardiolipin biosynthesis occurs mainly in the mitochondria, but there also exists an alternative synthesis route for CDP-diacylglycerol that takes place in the endoplasmic reticulum. This second route may supplement this pathway. All membrane-localized enzymes are coloured dark green in the image. First, dihydroxyacetone phosphate (or glycerone phosphate) from glycolysis is used by the cytosolic enzyme glycerol-3-phosphate dehydrogenase [NAD(+)] to synthesize sn-glycerol 3-phosphate. Second, the mitochondrial outer membrane enzyme glycerol-3-phosphate acyltransferase esterifies an acyl-group to the sn-1 position of sn-glycerol 3-phosphate to form 1-acyl-sn-glycerol 3-phosphate (lysophosphatidic acid or LPA). Third, the enzyme 1-acyl-sn-glycerol-3-phosphate acyltransferase converts LPA into phosphatidic acid (PA or 1,2-diacyl-sn-glycerol 3-phosphate) by esterifying an acyl-group to the sn-2 position of the glycerol backbone. PA is then transferred to the inner mitochondrial membrane to continue cardiolipin synthesis. Fourth, magnesium-dependent phosphatidate cytidylyltransferase catalyzes the conversion of PA into CDP-diacylglycerol. Fifth, CDP-diacylglycerol--glycerol-3-phosphate 3-phosphatidyltransferase synthesizes phosphatidylglycerophosphate (PGP). Sixth, phosphatidylglycerophosphatase and protein-tyrosine phosphatase dephosphorylates PGP to form phosphatidylglycerol (PG). Last, cardiolipin synthase catalyzes the synthesis of cardiolipin by transferring a phosphatidyl group from a second CDP-diacylglycerol to PG. It requires a divalent metal cation cofactor.

## Reactions among these elements
1. Dihydroxyacetone phosphate + NADH => Glycerol 3-phosphate + NAD; catalyst: Glycerol-3-phosphate dehydrogenase [NAD(+)], cytoplasmic (Gpd1)
2. Linoleoyl-CoA + Glycerol 3-phosphate => Coenzyme A + LysoPA(18:2(9Z,12Z)/0:0); catalyst: Glycerol-3-phosphate acyltransferase (Gpam), glycerol-3-phosphate acyltransferase
3. LysoPA(18:2(9Z,12Z)/0:0) + Arachidonyl-CoA => PA(18:2(9Z,12Z)/20:4(5Z,8Z,11Z,14Z)) + Coenzyme A; catalyst: 1-Acyl-sn-glycerol-3-phosphate acyltransferase epsilon (Agpat5)
4. Cytidine triphosphate + PA(18:2(9Z,12Z)/20:4(5Z,8Z,11Z,14Z)) => Pyrophosphate + CDP-DG(18:2(9Z,12Z)/20:4(5Z,8Z,11Z,14Z)); catalyst: Phosphatidate cytidylyltransferase 2 (Cds2)
5. CDP-DG(18:2(9Z,12Z)/20:4(5Z,8Z,11Z,14Z)) + Glycerol 3-phosphate => PGP(18:2(9Z,12Z)/20:4(5Z,8Z,11Z,14Z)) + Cytidine monophosphate; catalyst: CDP-diacylglycerol--glycerol-3-phosphate 3-phosphatidyltransferase, mitochondrial (Pgs1)

## Proteins
Glycerol-3-phosphate dehydrogenase [NAD(+)], cytoplasmic (Gpd1, P13707); Glycerol-3-phosphate dehydrogenase [NAD(+)], cytoplasmic (Gpd1, Q5DTS5); 1-Acyl-sn-glycerol-3-phosphate acyltransferase epsilon (Agpat5, Q9D1E8); 1-acyl-sn-glycerol-3-phosphate acyltransferase epsilon (Agpat5, Q8CGN6); Phosphatidate cytidylyltransferase 2 (Cds2, Q99L43); Phosphatidate cytidylyltransferase 2 (Cds2, Q6NSU1); CDP-diacylglycerol--glycerol-3-phosphate 3-phosphatidyltransferase, mitochondrial (Pgs1, Q8BHF7); CDP-diacylglycerol--glycerol-3-phosphate 3-phosphatidyltransferase, mitochondrial (Pgs1, Q8R4R7); Phosphatidylglycerophosphatase and protein-tyrosine phosphatase 1 (Ptpmt1, Q66GT5); Phosphatidylglycerophosphatase and protein-tyrosine phosphatase 1 (Ptpmt1, Q9D622); Glycerol-3-phosphate acyltransferase; Cardiolipin synthase

## Genes in the diagram
Gpam, Crls1

## Metabolites
Arachidonyl-CoA; CDP-DG(18:2(9Z,12Z)/20:4(5Z,8Z,11Z,14Z)); Coenzyme A; Cytidine monophosphate; Cytidine triphosphate; Dihydroxyacetone phosphate; Glycerol 3-phosphate; Hydrogen Ion; Linoleoyl-CoA; LysoPA(18:2(9Z,12Z)/0:0); NAD; NADH; PA(18:2(9Z,12Z)/20:4(5Z,8Z,11Z,14Z)); PG(16:0/16:0); PGP(18:2(9Z,12Z)/20:4(5Z,8Z,11Z,14Z)); Phosphate; Pyrophosphate; Water

## References
PMID 3027100, PMID 3755721, PMID 3015943, PMID 1721057, PMID 16682971, PMID 16141072